Cardiolipin Biosynthesis CL(18:0/18:1(11Z)/18:2(9Z,12Z)/20:3(5Z,8Z,11Z)) (SMP0084535, PW085553)

Organism: Caenorhabditis elegans
Category: Metabolic

Reactions and transport
1. NADH + Dihydroxyacetone phosphate + Hydrogen Ion => NAD + Glycerol 3-phosphate; catalyst: Glycerol-3-phosphate dehydrogenase [NAD(+)], cytoplasmic (gpdh-2)
2. Stearoyl-CoA + Glycerol 3-phosphate => Coenzyme A + LPA(18:0/0:0); catalyst: Probable glycerol-3-phosphate acyltransferase, mitochondrial (acl-6)
3. LPA(18:0/0:0) + cis-Vaccenoyl-CoA => Coenzyme A + PA(18:0/18:1(11Z)); catalyst: Putative 1-acyl-sn-glycerol-3-phosphate acyltransferase acl-1 (acl-1)
4. Transport: PA(18:0/18:1(11Z)) [Mitochondrial Outer Membrane] => PA(18:0/18:1(11Z)) [Mitochondrial Inner Membrane]
5. Cytidine triphosphate + PA(18:0/18:1(11Z)) => CDP-DG(18:0/18:1(11Z)) + Pyrophosphate; catalyst: Phosphatidate cytidylyltransferase (cdgs-1); EC 2.7.7.41
6. CDP-DG(18:0/18:1(11Z)) + Glycerol 3-phosphate => Cytidine monophosphate + PGP(18:0/18:1(11Z)); catalyst: CDP-diacylglycerol--glycerol-3-phosphate 3-phosphatidyltransferase (pgs-1); EC 2.7.8.5
7. Water + PGP(18:0/18:1(11Z)) => PG(18:0/18:1(11Z)) + Phosphate; catalyst: Uncharacterized protein (F13D11.3)
8. CDP-DG(18:2(9Z,12Z)/20:3(5Z,8Z,11Z)) + PG(18:0/18:1(11Z)) => Cytidine monophosphate + CL(18:0/18:1(11Z)/18:2(9Z,12Z)/20:3(5Z,8Z,11Z)); catalyst: Probable cardiolipin synthase (CMP-forming) (crls-1)

Linked pathways
Glycolysis via Dihydroxyacetone phosphate

Proteins
Probable glycerol-3-phosphate dehydrogenase 2 (gpdh-2, P34517); Probable cardiolipin synthase (CMP-forming) (crls-1, O01916); Uncharacterized protein (F13D11.3, Q19388); CDP-diacylglycerol--glycerol-3-phosphate 3-phosphatidyltransferase (pgs-1, Q9BL79); Phosphatidate cytidylyltransferase (cdgs-1, P53439); Putative 1-acyl-sn-glycerol-3-phosphate acyltransferase acl-1 (acl-1, Q93841); Probable glycerol-3-phosphate acyltransferase, mitochondrial (acl-6, Q22949)

Metabolites
CDP-DG(18:0/18:1(11Z)); CDP-DG(18:2(9Z,12Z)/20:3(5Z,8Z,11Z)); CL(18:0/18:1(11Z)/18:2(9Z,12Z)/20:3(5Z,8Z,11Z)); Coenzyme A; Cytidine monophosphate; Cytidine triphosphate; Dihydroxyacetone phosphate; Glycerol 3-phosphate; Hydrogen Ion; LPA(18:0/0:0); NAD; NADH; PA(18:0/18:1(11Z)); PG(18:0/18:1(11Z)); PGP(18:0/18:1(11Z)); Phosphate; Pyrophosphate; Stearoyl-CoA; Water; cis-Vaccenoyl-CoA

Summary
Cardiolipin (CL) is an important component of the inner mitochondrial membrane where it constitutes about 20% of the total lipid composition. It is essential for the optimal function of numerous enzymes that are involved in mitochondrial energy metabolism (Wikipedia). Cardiolipin biosynthesis occurs mainly in the mitochondria, but there also exists an alternative synthesis route for CDP-diacylglycerol that takes place in the endoplasmic reticulum. This second route may supplement this pathway. All membrane-localized enzymes are coloured dark green in the image. First, dihydroxyacetone phosphate (or glycerone phosphate) from glycolysis is used by the cytosolic enzyme glycerol-3-phosphate dehydrogenase [NAD(+)] to synthesize sn-glycerol 3-phosphate. Second, the mitochondrial outer membrane enzyme glycerol-3-phosphate acyltransferase esterifies an acyl-group to the sn-1 position of sn-glycerol 3-phosphate to form 1-acyl-sn-glycerol 3-phosphate (lysophosphatidic acid or LPA). Third, the enzyme 1-acyl-sn-glycerol-3-phosphate acyltransferase converts LPA into phosphatidic acid (PA or 1,2-diacyl-sn-glycerol 3-phosphate) by esterifying an acyl-group to the sn-2 position of the glycerol backbone. PA is then transferred to the inner mitochondrial membrane to continue cardiolipin synthesis. Fourth, magnesium-dependent phosphatidate cytidylyltransferase catalyzes the conversion of PA into CDP-diacylglycerol. Fifth, CDP-diacylglycerol--glycerol-3-phosphate 3-phosphatidyltransferase synthesizes phosphatidylglycerophosphate (PGP). Sixth, phosphatidylglycerophosphatase and protein-tyrosine phosphatase dephosphorylates PGP to form phosphatidylglycerol (PG). Last, cardiolipin synthase catalyzes the synthesis of cardiolipin by transferring a phosphatidyl group from a second CDP-diacylglycerol to PG.